Organism: Saccharomyces cerevisiae
Category: Metabolic

## Description
The biosynthesis of cardiolipin (CL) begins in the endoplasmic reticulum. Glycerone phosphate interacts with an NADPH resulting in the release of NADP and glycerol 3-phosphate. Glycerol 3-phosphate reacts with glycerol-3-phosphate O-acyltransferase resulting in the release of 1-acyl-sn-glycerol 3-phosphate (lysophosphatidic acid or LysoPA). The resulting compound reacts with an acyl-CoA via lysophosphatidate acyltransferase, resulting in the release of a phosphatidic acid (PA or 1,2-diacyl-sn-glycerol 3-phosphate). Phosphatidic acid is transported to the mitochondrial outer membrane. Once in, it gets transported into the mitochondrial inner membrane. The phosphatidic acid reacts with cytidine triphosphate through a phosphatidate cytidyltransferase resulting in the release of a CDP-diacylglycerol (CDP-DG). The resulting compound reacts with a glycerol 3-phosphate through a CDP-diacylglycerol-glycerol-3-phosphate 3-phosphatidyltransferase resulting in the release of cytidine monophosphate and phosphatidylglycerophosphate (PGP). PGP reacts with phosphatidylglycerophosphatase GEP4 resulting in the release of phosphatidylglycerol (PG). PG reacts with a CDP-DG through a cardiolipin synthase resulting in the release of CL and cytidine monophosphate. Cardiolipin remodelling begins with the removal of an acyl chain to form 1-monolysocardiolipin (1-MLCL) via the lipase Cld1p. This is followed by the enzyme Taz1p transferring an acyl chain from a phospholipid (e.g. phosphatidylcholine) to reform cardiolipin.

## Proteins
Glycerol-3-phosphate O-acyltransferase 2 (GPT2, P36148); Glycerol-3-phosphate O-acyltransferase 1 (SCT1, P32784); acyl-CoA:lyso-phospholipid acyltransferase (ALE1, Q08548); Probable 1-acyl-sn-glycerol-3-phosphate acyltransferase (SLC1, P33333); Lipase 4 (TGL4, P36165); Lysophosphatidic acid:oleoyl-CoA acyltransferase 1 (LOA1, Q06508); Lipase 5 (TGL5, Q12043); CDP-diacylglycerol--glycerol-3-phosphate 3-phosphatidyltransferase (PGS1, P25578); Phosphatidate cytidylyltransferase, mitochondrial (TAM41, P53230); Phosphatidylglycerophosphatase GEP4, mitochondrial (GEP4, P38812); Protein UPS1, mitochondrial (UPS1, Q05776); Mitochondrial distribution and morphology protein 34 (MDM34, P53083); Phosphatidate cytidylyltransferase (CDS1, P38221); Mitochondrial distribution and morphology protein 35 (MDM35, O60200); Maintenance of mitochondrial morphology protein 1 (MMM1, P41800); Mitochondrial distribution and morphology protein 10 (MDM10, P18409); Mitochondrial distribution and morphology protein 12 (MDM12, Q92328); Cardiolipin synthase (CMP-forming) (CRD1, Q07560); lipase Cldp1 (CENPK1137D_3078, N1P9W4); transacylase Taz1p (CENPK1137D_1833, N1NWI7)

## Metabolites
(2E)-Hexadecenoyl-CoA; 1-MLCL(0:0/16:0/16:0/16:0); 1-palmitoylglycerol 3-phosphate; 2-MLCL(16:0/16:0/16:0/0:0); CDP-DG(14:1(9Z)/15:1(11Z)); CDP-DG(18:0/25:1(11Z)); CL(14:1(9Z)/15:1(11Z)/18:0/25:1(11Z)); Coenzyme A; Cytidine monophosphate; Cytidine triphosphate; Glycerol 3-phosphate; Glycerone phosphate; Hydrogen Ion; NADP; NADPH; PA(14:1(9Z)/15:1(11Z)); PG(16:0/16:0); PGP(16:0/16:0); Palmityl-CoA; Phosphate; Pyrophosphate; Water

## Reactions and transport
1. Hydrogen Ion + Glycerone phosphate + NADPH => NADP + Glycerol 3-phosphate
2. (2E)-Hexadecenoyl-CoA + Glycerol 3-phosphate => Coenzyme A + 1-palmitoylglycerol 3-phosphate; catalyst: Glycerol-3-phosphate O-acyltransferase (GPT2, SCT1)
3. Palmityl-CoA + 1-palmitoylglycerol 3-phosphate => Coenzyme A + PA(14:1(9Z)/15:1(11Z)); catalyst: oleoyl-CoA: lysophosphatidate acyltransferase (LOA1, ALE1, TGL4, SLC1, TGL5)
4. Transport: PA(14:1(9Z)/15:1(11Z)) [Mitochondrial Outer Membrane] => PA(14:1(9Z)/15:1(11Z)) [Inner Membrane]; transporter: Ups1/Mdm35p heterodimer (UPS1, MDM35)
5. Transport: PA(14:1(9Z)/15:1(11Z)) [Endoplasmic Reticulum] => PA(14:1(9Z)/15:1(11Z)) [Mitochondrial Outer Membrane]; transporter: ERMES COMPLEX (MMM1, MDM12, MDM10, MDM34)
6. Cytidine triphosphate + Hydrogen Ion + PA(14:1(9Z)/15:1(11Z)) => Pyrophosphate + CDP-DG(14:1(9Z)/15:1(11Z)); catalyst: Phosphatidate cytidylyltransferase (CDS1, TAM41); EC 2.7.7.41
7. Glycerol 3-phosphate + CDP-DG(14:1(9Z)/15:1(11Z)) => Cytidine monophosphate + PGP(16:0/16:0) + Hydrogen Ion; catalyst: CDP-diacylglycerol--glycerol-3-phosphate 3-phosphatidyltransferase (PGS1); EC 2.7.8.5
8. Water + PGP(16:0/16:0) => PG(16:0/16:0) + Phosphate; catalyst: Phosphatidylglycerophosphatase GEP4, mitochondrial (GEP4); EC 3.1.3.27
9. PG(16:0/16:0) + CDP-DG(18:0/25:1(11Z)) => Cytidine monophosphate + Hydrogen Ion + CL(14:1(9Z)/15:1(11Z)/18:0/25:1(11Z)); catalyst: Cardiolipin synthase (CMP-forming) (CRD1); EC 2.7.8.41
10. CL(14:1(9Z)/15:1(11Z)/18:0/25:1(11Z)) => CL(14:1(9Z)/15:1(11Z)/18:0/25:1(11Z)) (the change is not specified)
11. CL(14:1(9Z)/15:1(11Z)/18:0/25:1(11Z)) => 1-MLCL(0:0/16:0/16:0/16:0); catalyst: lipase Cldp1 (CENPK1137D_3078)
12. 1-MLCL(0:0/16:0/16:0/16:0) => 2-MLCL(16:0/16:0/16:0/0:0)
13. 2-MLCL(16:0/16:0/16:0/0:0) => 2-MLCL(16:0/16:0/16:0/0:0) (the change is not specified)
14. 2-MLCL(16:0/16:0/16:0/0:0) => CL(14:1(9Z)/15:1(11Z)/18:0/25:1(11Z)); catalyst: transacylase Taz1p (CENPK1137D_1833)

Pathway: Cardiolipin Biosynthesis CL(14:1(9Z)/15:1(11Z)/18:0/25:1(11Z)) (SMP0010024, PW010882)